Gut microbiome atlas model msp_0584: Reactions with no subsystem (part 1 of 3)
Organism: Eggerthella sp. CAG:298 (metagenomic species pangenome msp_0584)
450 reactions.

- Cyclobutadipyrimidine <=> 2 H+ + 2 Pyrimidine 5'-deoxynucleotide in the cytosol. Cyclobutadipyrimidine (in DNA) pyrimidine-lyase (EC 4.1.99.3), no gene assigned.
- 2 Melitose <=> Sucrose + 1F-alpha-D-Galactosylraffinose in the cytosol. Raffinose:raffinose alpha-D-galactosyltransferase (EC 2.4.1.166), no gene assigned.
- NADH + H+ + CoA-disulfide => NAD + 2 CoA in the cytosol. CoA:NAD+ oxidoreductase (EC 1.8.1.14), no gene assigned.
- Phosphate + PPi => H2O + Triphosphate in the cytosol. Triphosphate phosphohydrolase (EC 3.6.1.25, 3.6.1.1), no gene assigned.
- ADP + H+ + Triphosphate => ATP + PPi in the cytosol. ATP:polyphosphate phosphotransferase (EC 2.7.4.1), no gene assigned.
- AMP + H+ + Triphosphate <=> ADP + PPi in the cytosol. adenylate kinase (Inorganic triphosphate) (EC 2.7.4.3), no gene assigned.
- H2O + Adenosine 3-5-bisphosphate => Phosphate + AMP + H+ in the cytosol. Adenosine 3',5'-bisphosphate 3'(2')-phosphohydrolase (EC 3.1.3.7), no gene assigned.
- NH3 + S-Inosyl-L-homocysteine => H2O + S-Adenosyl-homocysteine + H+ in the cytosol. S-Adenosyl-L-homocysteine aminohydrolase (EC 3.5.4.28), no gene assigned.
- 2 S-Adenosyl-L-methionine + Cobalt-precorrin 6B <=> CO2 + 2 S-Adenosyl-homocysteine + H+ + Cobalt-precorrin 8 in the cytosol. precorrin-6Y C5,15-methyltransferase (decarboxylating) (EC 2.1.1.132), no gene assigned.
- 2 S-Adenosyl-L-methionine + UroporphyrinogenIII <=> 2 S-Adenosyl-homocysteine + 4 H+ + Sirohydrochlorin in the cytosol. uroporphyrinogen methyltransferase (EC 2.1.1.107), no gene assigned.
- Fe2+ + Sirohydrochlorin <=> 2 H+ + Siroheme in the cytosol. sirohydrochlorin ferrochelatase, no gene assigned.
- 54.613 H2O + 59.98 ATP + 0.001787 NAD + 4.5e-05 NADH + 0.000335 NADPH + 0.000112 NADP + 0.000168 CoA + 0.01128 NH3 + 0.000223 FAD + 0.000223 Pyridoxal phosphate + 0.000223 S-Adenosyl-L-methionine + 0.000279 Acetyl-CoA + 0.2557 L-Glutamate + 0.000223 Heme + 0.003008 Mn2+ + 0.5953 Glycine + 0.003008 Zn2+ + 0.4991 L-Alanine + 0.2091 GTP + 0.3334 L-Lysine + 0.2342 L-Aspartate + 0.000223 GSH + 0.00376 Sulfate + 0.2874 L-Arginine + 0.1298 CTP + 0.2557 L-Glutamine + 0.2097 L-Serine + 0.000223 TPP + 0.003008 Cu2+ + 0.1493 L-Methionine + 0.1401 UTP + 0.004512 Ca2+ + 0.05523 L-Tryptophan + 0.18 L-Phenylalanine + 0.134 L-Tyrosine + 3.1e-05 Malonyl-CoA + 9.8e-05 Succinyl-CoA + 0.08899 L-Cysteine + 0.000223 Tetrahydrofolate + 0.004512 Cl- + 0.4378 L-Leucine + 0.02481 dATP + 0.03327 Putrescine + 0.0921 L-Histidine + 0.000223 5-10-Methylenetetrahydrofolate + 0.2148 L-Proline + 0.2342 L-Asparagine + 0.003008 Co2+ + 0.4119 L-Valine + 0.2465 L-Threonine + 0.000223 10-Formyltetrahydrofolate + 0.000223 Chorismate + 0.000223 Riboflavin + 0.02561 dGTP + 0.007519 Mg + 0.006744 Spermidine + 0.2823 L-Isoleucine + 0.000223 5-Methyltetrahydrofolate + 0.02561 dCTP + 0.02481 TTP + 0.000223 Siroheme + 5.5e-05 Bactoprenyl diphosphate + 0.006767 Fe2+ + 0.006767 fe3 + 0.001345 two linked disacharide tripeptide murein units (uncrosslinked, middle of chain) + 0.000605 two disacharide linked murein units, tripeptide crosslinked tetrapeptide (A2pm->D-ala) (middle of chain) + 0.005381 two linked disacharide tetrapeptide murein units (uncrosslinked, middle of chain) + 0.005448 two disacharide linked murein units, tetrapeptide corsslinked tetrapeptide (A2pm->D-ala) (middle of chain) + 0.000673 three disacharide linked murein units (tetrapeptide crosslinked tetrapeptide (A2pm->D-ala) & tetrapeptide corsslinked tetrapeptide (A2pm->D-ala)) (middle of chain) => 59.81 ADP + 58.8062 Phosphate + 0.7498 PPi + 59.81 H+ + Biomass in the cytosol. Biomass_Bacteria, no gene assigned.
- D-glucose-6-phosphate <=> D-fructose-6-phosphate in the cytosol. D-Glucose-6-phosphate ketol-isomerase (EC 5.3.1.9), no gene assigned.
- H2O + Glycerophosphodiester => Alcohol + Glycerol-3-phosphate in the cytosol. Glycerophosphodiester glycerophosphohydrolase (EC 3.1.4.46), no gene assigned.
- H2O + Alcohol + R-S-S-R => 2 RSH + ROOH in the cytosol. thiol-containing-reductant:hydroperoxide oxidoreductase (EC 1.11.1.15), no gene assigned.
- 2 RSH + ROOH <=> H2O + ROH + R-S-S-R in the cytosol. thiol-containing-reductant:hydroperoxide oxidoreductase (EC 1.11.1.15), no gene assigned.
- Glycerol-3-phosphate + 0.1 Palmitoyl-CoA + 0.03 strcoa + 0.03 Myristoyl-CoA + 0.07 fa11coa + 0.17 fa12coa + 0.01 fa1coa + 0.2 fa3coa + 0.34 fa4coa + 0.05 fa6coa <=> CoA + 0.01 1ag3p_BS in the cytosol. G3POA_BS (EC 2.3.1.15), no gene assigned.
- Glycerol-3-phosphate + 0.1 Palmitoyl-CoA + 0.03 strcoa + 0.03 Myristoyl-CoA + 0.07 Iso-C17:0 CoA + 0.17 Anteiso-C17:0 CoA + 0.01 Iso-C14:0 CoA + 0.2 Iso-C15:0 CoA + 0.34 Anteiso-C15:0 CoA + 0.05 Iso-C16:0 CoA <=> CoA + 0.01 1ag3p_BS in the cytosol. glycerol-3-phosphate O-acyltransferase (EC 2.3.1.15), no gene assigned.
- Glycerol-3-phosphate + Dodecanoyl-ACP => ACP + 1-dodecanoyl-sn-glycerol 3-phosphate in the cytosol. glycerol-3-phosphate acyltransferase (C12:0) (EC 2.3.1.15), no gene assigned.
- CoA + Myristoyl-ACP <=> Myristoyl-CoA + ACP in the cytosol. tetradecanoyl-ACP:[acyl-carrier-protein] transferase (EC 2.3.1.1), no gene assigned.
- Glycerol-3-phosphate + Myristoyl-CoA => CoA + 1-tetradecanoyl-sn-glycerol 3-phosphate in the cytosol. myristoyl-glycerol-3-phosphate O-acyltransferase (EC 2.3.1.15), no gene assigned.
- Myristoyl-ACP + 1-tetradecanoyl-sn-glycerol 3-phosphate => ACP + 1,2-ditetradecanoyl-sn-glycerol 3-phosphate in the cytosol. 1-tetradecanoyl-sn-glycerol 3-phosphate O-acyltransferase (n-C14:0) (EC 2.3.1.51), no gene assigned.
- Tetradecenoyl-ACP + 1-tetradec-7-enoyl-sn-glycerol 3-phosphate <=> ACP + 1,2-ditetradec-7-enoyl-sn-glycerol 3-phosphate in the cytosol. 1-tetradec-7-enoyl-sn-glycerol 3-phosphate O-acyltransferase (n-C14:1) (EC 2.3.1.51), no gene assigned.
- Octadecenoyl-ACP + 1-octadec-11-enoyl-sn-glycerol 3-phosphate <=> ACP + 1,2-dioctadec-11-enoyl-sn-glycerol 3-phosphate in the cytosol. 1-octadec-7-enoyl-sn-glycerol 3-phosphate O-acyltransferase (n-C18:1) (EC 2.3.1.51), no gene assigned.
- Glycerol-3-phosphate + Tetradecenoyl-ACP <=> ACP + 1-tetradec-7-enoyl-sn-glycerol 3-phosphate in the cytosol. glycerol-3-phosphate acyltransferase (C14:1) (EC 2.3.1.15), no gene assigned.
- Glycerol-3-phosphate + Octadecenoyl-ACP <=> ACP + 1-octadec-11-enoyl-sn-glycerol 3-phosphate in the cytosol. glycerol-3-phosphate acyltransferase (C18:1) (EC 2.3.1.15), no gene assigned.
- H2O + 1-octadec-11-enoyl-sn-glycerol 3-phosphate => H+ + Glycerol-3-phosphate + octadecenoate in the cytosol. Lysophospholipase L1 (2-acylglycerophosphotidate, n-C18:1) (periplasm) (EC 3.1.1.5), no gene assigned.
- Glycerol-3-phosphate + Myristoyl-ACP => ACP + 1-tetradecanoyl-sn-glycerol 3-phosphate in the cytosol. glycerol-3-phosphate acyltransferase (C14:0) (EC 2.3.1.15), no gene assigned.
- H2O + 1-tetradecanoyl-sn-glycerol 3-phosphate => H+ + Glycerol-3-phosphate + Myristic acid in the cytosol. Lysophospholipase L1 (2-acylglycerophosphotidate, n-C14:0) (periplasm) (EC 3.1.1.5), no gene assigned.
- Glycerol-3-phosphate + Palmitoyl-ACP => ACP + 1-hexadecanoyl-sn-glycerol 3-phosphate in the cytosol. glycerol-3-phosphate acyltransferase (C16:0) (EC 2.3.1.15), no gene assigned.
- Palmitoyl-ACP + 1-hexadecanoyl-sn-glycerol 3-phosphate => ACP + 1,2-dihexadecanoyl-sn-glycerol 3-phosphate in the cytosol. 1-hexadecanoyl-sn-glycerol 3-phosphate O-acyltransferase (n-C16:0) (EC 2.3.1.51), no gene assigned.
- CTP + 1,2-dihexadecanoyl-sn-glycerol 3-phosphate <=> PPi + CDP-1,2-dihexadecanoylglycerol in the cytosol. CDP-diacylglycerol synthetase (n-C16:0) (EC 2.7.7.41), no gene assigned.
- Glycerol-3-phosphate + CDP-1,2-dihexadecanoylglycerol => CMP + Phosphatidylglycerophosphate dihexadecanoyl in the cytosol. Phosphatidylglycerol synthase (n-C16:0) (EC 2.7.8.5), no gene assigned.
- H2O + Phosphatidylglycerophosphate dihexadecanoyl => Phosphate + H+ + Phosphatidylglycerol dihexadecanoyl in the cytosol. phosphatidylglycerol phosphate phosphatase (n-C16:0) (EC 3.1.3.27), no gene assigned.
- H2O + Phosphatidylglycerol dihexadecanoyl => H+ + Palmitate + 2-Acyl-sn-glycero-3-phosphoglycerol hexadecanoyl in the cytosol. Phospholipase A1 (phosphatidylglycerol, n-C16:0) (periplasm) (EC 3.1.1.32), no gene assigned.
- H2O + 2-Acyl-sn-glycero-3-phosphoglycerol hexadecanoyl => H+ + Palmitate + Glycerophosphoglycerol in the cytosol. Lysophospholipase L2 (2-acylglycerophosphoglycerol, n-C16:0) (EC 3.1.1.5), no gene assigned.
- H2O + Glycerophosphoglycerol => Glycerol-3-phosphate + Glycerol in the cytosol. Glycerophosphodiester phosphodiesterase (Glycerophosphoglycerol) (EC 3.1.4.46), no gene assigned.
- Glycerol-3-phosphate + Hexadecenoyl-ACP => ACP + 1-hexadec-9-enoyl-sn-glycerol 3-phosphate in the cytosol. glycerol-3-phosphate acyltransferase (C16:1) (EC 2.3.1.15), no gene assigned.
- Hexadecenoyl-ACP + 1-hexadec-9-enoyl-sn-glycerol 3-phosphate => ACP + 1,2-dihexadec-9-enoyl-sn-glycerol 3-phosphate in the cytosol. 1-hexadec-7-enoyl-sn-glycerol 3-phosphate O-acyltransferase (n-C16:1) (EC 2.3.1.51), no gene assigned.
- CTP + 1,2-dihexadec-9-enoyl-sn-glycerol 3-phosphate <=> PPi + CDP-1,2-dihexadec-9-enoylglycerol in the cytosol. CDP-diacylglycerol synthetase (n-C16:1) (EC 2.7.7.41), no gene assigned.
- Glycerol-3-phosphate + CDP-1,2-dihexadec-9-enoylglycerol <=> CMP + Phosphatidylglycerophosphate dihexadec-9-enoyl in the cytosol. Phosphatidylglycerol synthase (n-C16:1) (EC 2.7.8.5), no gene assigned.
- H2O + Phosphatidylglycerophosphate dihexadec-9-enoyl => Phosphate + H+ + Phosphatidylglycerol dihexadec-9-enoyl in the cytosol. phosphatidylglycerol phosphate phosphatase (n-C16:1) (EC 3.1.3.27), no gene assigned.
- 2 S-Adenosyl-L-methionine + Phosphatidylglycerol dihexadec-9-enoyl => 2 S-Adenosyl-homocysteine + 2 H+ + cyclopropane phosphatidylglycerol dihexadec-9,10-cyclo-anoyl in the cytosol. cyclopropane fatty acid synthase (Phosphatidylglycerol, n-C16:0) (EC 2.1.1.79), no gene assigned.
- H2O + Phosphatidylglycerol dihexadec-9-enoyl => H+ + hexadecenoate + 2-Acyl-sn-glycero-3-phosphoglycerol hexadec-9-enoyl in the cytosol. Phospholipase A1 (phosphatidylglycerol, n-C16:1) (periplasm) (EC 3.1.1.32), no gene assigned.
- H2O + 2-Acyl-sn-glycero-3-phosphoglycerol hexadec-9-enoyl => H+ + Glycerophosphoglycerol + hexadecenoate in the cytosol. Lysophospholipase L2 (2-acylglycerophosphoglycerol, n-C16:1) (EC 3.1.1.5), no gene assigned.
- H2O + Phosphatidylglycerol dihexadec-9-enoyl => H+ + hexadecenoate + 1-Acyl-sn-glycero-3-phosphoglycerol hexadec-9-enoyl in the cytosol. Phospholipase A2 (phosphatidylglycerol, n-C16:1) (periplasm) (EC 3.1.1.4), no gene assigned.
- H2O + 1-Acyl-sn-glycero-3-phosphoglycerol hexadec-9-enoyl => H+ + Glycerophosphoglycerol + hexadecenoate in the cytosol. Lysophospholipase L1 (2-acylglycerophosphoglycerol, n-C16:1) (periplasm) (EC 3.1.1.5), no gene assigned.
- H2O + 1,2-dihexadec-9-enoyl-sn-glycerol 3-phosphate => Phosphate + H+ + 1,2-Diacyl-sn-glycerol dihexadec-9-enoyl in the cytosol. Phosphatidate phosphatase (n-C16:1) (EC 3.1.3.4), no gene assigned.
- ATP + 1,2-Diacyl-sn-glycerol dihexadec-9-enoyl => ADP + 1,2-dihexadec-9-enoyl-sn-glycerol 3-phosphate in the cytosol. diacylglycerol kinase (n-C16:1) (EC 2.7.1.107), no gene assigned.
- H2O + 1,2-dihexadec-9-enoyl-sn-glycerol 3-phosphate => H+ + hexadecenoate + 2-hexadec-9-enoyl-sn-glycerol 3-phosphate in the cytosol. Phospholipase A1 (phosphatidate, n-C16:1) (periplasm) (EC 3.1.1.32), no gene assigned.
- H2O + 2-hexadec-9-enoyl-sn-glycerol 3-phosphate => H+ + Glycerol-3-phosphate + hexadecenoate in the cytosol. Lysophospholipase L2 (2-acylglycerophosphotidate, n-C16:1) (EC 3.1.1.5), no gene assigned.
- Glycerol-3-phosphate + Octadecanoyl-ACP => ACP + 1-octadecanoyl-sn-glycerol 3-phosphate in the cytosol. glycerol-3-phosphate acyltransferase (C18:0) (EC 2.3.1.15), no gene assigned.
- Octadecanoyl-ACP + 1-octadecanoyl-sn-glycerol 3-phosphate => ACP + 1,2-dioctadecanoyl-sn-glycerol 3-phosphate in the cytosol. 1-octadecanoyl-sn-glycerol 3-phosphate O-acyltransferase (n-C18:0) (EC 2.3.1.51), no gene assigned.
- CTP + 1,2-dioctadecanoyl-sn-glycerol 3-phosphate <=> PPi + CDP-1,2-dioctadecanoylglycerol in the cytosol. CDP-diacylglycerol synthetase (n-C18:0) (EC 2.7.7.41), no gene assigned.
- Glycerol-3-phosphate + CDP-1,2-dioctadecanoylglycerol <=> CMP + Phosphatidylglycerophosphate dioctadecanoyl in the cytosol. Phosphatidylglycerol synthase (n-C18:0) (EC 2.7.8.5), no gene assigned.
- H2O + Phosphatidylglycerophosphate dioctadecanoyl => Phosphate + H+ + Phosphatidylglycerol dioctadecanoyl in the cytosol. phosphatidylglycerol phosphate phosphatase (n-C18:0) (EC 3.1.3.27), no gene assigned.
- H2O + Phosphatidylglycerol dioctadecanoyl => H+ + ocdca + 2-Acyl-sn-glycero-3-phosphoglycerol octadecanoyl in the cytosol. Phospholipase A1 (phosphatidylglycerol, n-C18:0) (periplasm) (EC 3.1.1.32), no gene assigned.
- H2O + phosphatidylethanolamine dioctadecanoyl <=> 3 H+ + ocdca + L-2-Lysophosphatidylethanolamine in the cytosol. Phospholipase A2 (phosphatidylethanolamine, n-C18:0) (periplasm) (EC 3.1.1.4), no gene assigned.
- H2O + H+ + L-2-Lysophosphatidylethanolamine => Glycerophosphoethanolamine + ocdca in the cytosol. Lysophospholipase L1 (2-acylglycerophosphoethanolamine, n-C18:0) (periplasm) (EC 3.1.1.5), no gene assigned.
- H2O + L-2-Lysophosphatidylethanolamine => H+ + Glycerophosphoethanolamine + octadecenoate in the cytosol. Lysophospholipase L1 (2-acylglycerophosphoethanolamine, n-C18:1) (periplasm) (EC 3.1.1.5), no gene assigned.
- H2O + 2-Acyl-sn-glycero-3-phosphoglycerol octadecanoyl => H+ + ocdca + Glycerophosphoglycerol in the cytosol. Lysophospholipase L2 (2-acylglycerophosphoglycerol, n-C18:0) (EC 3.1.1.5), no gene assigned.
- H2O + Phosphatidylglycerol dioctadecanoyl => H+ + ocdca + 1-Acyl-sn-glycero-3-phosphoglycerol octadecanoyl in the cytosol. Phospholipase A2 (phosphatidylglycerol, n-C18:0) (periplasm) (EC 3.1.1.4), no gene assigned.
- H2O + 1-Acyl-sn-glycero-3-phosphoglycerol octadecanoyl => H+ + ocdca + Glycerophosphoglycerol in the cytosol. Lysophospholipase L1 (2-acylglycerophosphoglycerol, n-C18:0) (periplasm) (EC 3.1.1.5), no gene assigned.
- H2O + 1,2-dioctadecanoyl-sn-glycerol 3-phosphate => Phosphate + H+ + 1,2-Diacyl-sn-glycerol dioctadecanoyl in the cytosol. Phosphatidate phosphatase (n-C18:0) (EC 3.1.3.4), no gene assigned.
- ATP + 1,2-Diacyl-sn-glycerol dioctadecanoyl => ADP + 1,2-dioctadecanoyl-sn-glycerol 3-phosphate in the cytosol. diacylglycerol kinase (n-C18:0) (EC 2.7.1.107), no gene assigned.
- H2O + 1,2-dioctadecanoyl-sn-glycerol 3-phosphate => H+ + ocdca + 2-octadecanoyl-sn-glycerol 3-phosphate in the cytosol. Phospholipase A1 (phosphatidate, n-C18:0) (periplasm) (EC 3.1.1.32), no gene assigned.
- H2O + 2-octadecanoyl-sn-glycerol 3-phosphate => H+ + Glycerol-3-phosphate + ocdca in the cytosol. Lysophospholipase L2 (2-acylglycerophosphotidate, n-C18:0) (EC 3.1.1.5), no gene assigned.
- Glycerol-3-phosphate + CDP-1,2-didodecanoylglycerol <=> CMP + Phosphatidylglycerophosphate didodecanoyl in the cytosol. Phosphatidylglycerol synthase (n-C12:0) (EC 2.7.8.5), no gene assigned.
- H2O + Phosphatidylglycerophosphate didodecanoyl => Phosphate + H+ + Phosphatidylglycerol didodecanoyl in the cytosol. phosphatidylglycerol phosphate phosphatase (n-C14:0) (EC 3.1.3.27), no gene assigned.
- H2O + Phosphatidylglycerol didodecanoyl => H+ + ddca + 2-Acyl-sn-glycero-3-phosphoglycerol dodecanoyl in the cytosol. Phospholipase A1 (phosphatidylglycerol, n-C12:0) (periplasm) (EC 3.1.1.32), no gene assigned.
- H2O + 2-Acyl-sn-glycero-3-phosphoglycerol dodecanoyl => H+ + ddca + Glycerophosphoglycerol in the cytosol. Lysophospholipase L2 (2-acylglycerophosphoglycerol, n-C12:0) (EC 3.1.1.5), no gene assigned.
- H2O + Phosphatidylglycerol didodecanoyl => H+ + ddca + 1-Acyl-sn-glycero-3-phosphoglycerol dodecanoyl in the cytosol. Phospholipase A2 (phosphatidylglycerol, n-C12:0) (periplasm) (EC 3.1.1.4), no gene assigned.
- H2O + 1-Acyl-sn-glycero-3-phosphoglycerol dodecanoyl => H+ + ddca + Glycerophosphoglycerol in the cytosol. Lysophospholipase L1 (2-acylglycerophosphoglycerol, n-C12:0) (periplasm) (EC 3.1.1.5), no gene assigned.
- Glycerol-3-phosphate + CDP-1,2-ditetradecanoylglycerol <=> CMP + Phosphatidylglycerophosphate ditetradecanoyl in the cytosol. Phosphatidylglycerol synthase (n-C14:0) (EC 2.7.8.5), no gene assigned.
- H2O + Phosphatidylglycerophosphate ditetradecanoyl => Phosphate + H+ + Phosphatidylglycerol ditetradecanoyl in the cytosol. phosphatidylglycerol phosphate phosphatase (n-C14:0) (EC 3.1.3.27), no gene assigned.
- H2O + Phosphatidylglycerol ditetradecanoyl => H+ + Myristic acid + 2-Acyl-sn-glycero-3-phosphoglycerol tetradecanoyl in the cytosol. Phospholipase A1 (phosphatidylglycerol, n-C14:0) (periplasm) (EC 3.1.1.32), no gene assigned.
- H2O + 2-Acyl-sn-glycero-3-phosphoglycerol tetradecanoyl => H+ + Glycerophosphoglycerol + Myristic acid in the cytosol. Lysophospholipase L2 (2-acylglycerophosphoglycerol, n-C14:0) (EC 3.1.1.5), no gene assigned.
- H2O + Phosphatidylglycerol ditetradecanoyl => H+ + Myristic acid + 1-Acyl-sn-glycero-3-phosphoglycerol tetradecanoyl in the cytosol. Phospholipase A2 (phosphatidylglycerol, n-C14:0) (periplasm) (EC 3.1.1.4), no gene assigned.
- H2O + 1-Acyl-sn-glycero-3-phosphoglycerol tetradecanoyl => H+ + Glycerophosphoglycerol + Myristic acid in the cytosol. Lysophospholipase L1 (2-acylglycerophosphoglycerol, n-C14:0) (periplasm) (EC 3.1.1.5), no gene assigned.
- Glycerol-3-phosphate + CDP-1,2-ditetradec-7-enoylglycerol <=> CMP + Phosphatidylglycerophosphate ditetradec-7-enoyl in the cytosol. Phosphatidylglycerol synthase (n-C14:1) (EC 2.7.8.5), no gene assigned.
- H2O + Phosphatidylglycerophosphate ditetradec-7-enoyl => Phosphate + H+ + Phosphatidylglycerol ditetradec-7-enoyl in the cytosol. phosphatidylglycerol phosphate phosphatase (n-C14:1) (EC 3.1.3.27), no gene assigned.
- H2O + Phosphatidylglycerol ditetradec-7-enoyl => H+ + tetradecenoate + 2-Acyl-sn-glycero-3-phosphoglycerol tetradec-7-enoyl in the cytosol. Phospholipase A1 (phosphatidylglycerol, n-C14:1) (periplasm) (EC 3.1.1.32), no gene assigned.
- H2O + 2-Acyl-sn-glycero-3-phosphoglycerol tetradec-7-enoyl => H+ + Glycerophosphoglycerol + tetradecenoate in the cytosol. Lysophospholipase L2 (2-acylglycerophosphoglycerol, n-C14:1) (EC 3.1.1.5), no gene assigned.
- H2O + Phosphatidylglycerol ditetradec-7-enoyl => H+ + tetradecenoate + 1-Acyl-sn-glycero-3-phosphoglycerol tetradec-7-enoyl in the cytosol. Phospholipase A2 (phosphatidylglycerol, n-C14:1) (periplasm) (EC 3.1.1.4), no gene assigned.
- H2O + 1-Acyl-sn-glycero-3-phosphoglycerol tetradec-7-enoyl => H+ + Glycerophosphoglycerol + tetradecenoate in the cytosol. Lysophospholipase L1 (2-acylglycerophosphoglycerol, n-C14:1) (periplasm) (EC 3.1.1.5), no gene assigned.
- Glycerol-3-phosphate + CDP-1,2-dioctadec-11-enoylglycerol <=> CMP + Phosphatidylglycerophosphate dioctadec-11-enoyl in the cytosol. Phosphatidylglycerol synthase (n-C18:1) (EC 2.7.8.5), no gene assigned.
- H2O + Phosphatidylglycerophosphate dioctadec-11-enoyl => Phosphate + H+ + Phosphatidylglycerol dioctadec-11-enoyl in the cytosol. phosphatidylglycerol phosphate phosphatase (n-C18:1) (EC 3.1.3.27), no gene assigned.
- 2 S-Adenosyl-L-methionine + Phosphatidylglycerol dioctadec-11-enoyl => 2 S-Adenosyl-homocysteine + 2 H+ + cyclopropane phosphatidylglycerol dioctadec-11,12-cyclo-anoyl in the cytosol. cyclopropane fatty acid synthase (Phosphatidylglycerol, n-C18:0) (EC 2.1.1.79), no gene assigned.
- H2O + Phosphatidylglycerol dioctadec-11-enoyl => H+ + octadecenoate + 2-Acyl-sn-glycero-3-phosphoglycerol octadec-11-enoyl in the cytosol. Phospholipase A1 (phosphatidylglycerol, n-C18:1) (periplasm) (EC 3.1.1.32), no gene assigned.
- H2O + 2-Acyl-sn-glycero-3-phosphoglycerol octadec-11-enoyl => H+ + Glycerophosphoglycerol + octadecenoate in the cytosol. Lysophospholipase L2 (2-acylglycerophosphoglycerol, n-C18:1) (EC 3.1.1.5), no gene assigned.
- H2O + Phosphatidylglycerol dioctadec-11-enoyl => H+ + octadecenoate + 1-Acyl-sn-glycero-3-phosphoglycerol octadec-11-enoyl in the cytosol. Phospholipase A2 (phosphatidylglycerol, n-C18:1) (periplasm) (EC 3.1.1.4), no gene assigned.
- H2O + 1-Acyl-sn-glycero-3-phosphoglycerol octadec-11-enoyl => H+ + Glycerophosphoglycerol + octadecenoate in the cytosol. Lysophospholipase L1 (2-acylglycerophosphoglycerol, n-C18:1) (periplasm) (EC 3.1.1.5), no gene assigned.
- Glycerol-3-phosphate + Palmitoyl-CoA => CoA + 1-hexadecanoyl-sn-glycerol 3-phosphate in the cytosol. palmitoyl-glycerol-3-phosphate O-acyltransferase (EC 2.3.1.15), no gene assigned.
- H2O + 1-hexadecanoyl-sn-glycerol 3-phosphate => H+ + Glycerol-3-phosphate + Palmitate in the cytosol. Lysophospholipase L1 (2-acylglycerophosphotidate, n-C16:0) (periplasm) (EC 3.1.1.5), no gene assigned.
- Glycerol-3-phosphate + fa11coa => CoA + 1-isoheptadecanoyl-sn-glycerol 3-phosphate in the cytosol. isoheptadecanoyl-glycerol-3-phosphate O-acyltransferase (EC 2.3.1.15), no gene assigned.
- fa11coa + 1-isoheptadecanoyl-sn-glycerol 3-phosphate => CoA + 1,2-diisoheptadecanoyl-sn-glycerol 3-phosphate in the cytosol. isoheptadecanoyl-1-acylglycerol-3-phosphate O-acyltransferase (EC 2.3.1.51), no gene assigned.
- CTP + 1,2-diisoheptadecanoyl-sn-glycerol 3-phosphate <=> PPi + CDP-1,2-diisoheptadecanoylglycerol in the cytosol. isoheptadecanoyl-phosphatidate cytidylyltransferase (EC 2.7.7.41), no gene assigned.
- Glycerol-3-phosphate + CDP-1,2-diisoheptadecanoylglycerol => CMP + Diisoheptadecanoylphosphatidylglycerophosphate in the cytosol. isoheptadecanoyl-CDPdiacylglycerol:sn-glycerol-3-phosphate 3-phosphatidyltransferase (EC 2.7.8.5), no gene assigned.
- H2O + Diisoheptadecanoylphosphatidylglycerophosphate => Phosphate + H+ + Diisoheptadecanoylphosphatidylglycerol in the cytosol. isoheptadecanoyl-Phosphatidylglycerophosphate phosphohydrolase (EC 3.1.3.27), no gene assigned.
- H2O + 1,2-diisoheptadecanoyl-sn-glycerol 3-phosphate => Phosphate + H+ + 1,2-Diisoheptadecanoyl-sn-glycerol in the cytosol. isoheptadecanoyl-phosphatidic acid phosphatase (EC 3.1.3.4), no gene assigned.
- ATP + 1,2-Diisoheptadecanoyl-sn-glycerol => ADP + 1,2-diisoheptadecanoyl-sn-glycerol 3-phosphate in the cytosol. isoheptadecanoyl-Diacylglycerol kinase (EC 2.7.1.107), no gene assigned.
- Glycerol-3-phosphate + fa12coa => CoA + 1-anteisoheptadecanoyl-sn-glycerol 3-phosphate in the cytosol. anteisoheptadecanoyl-glycerol-3-phosphate O-acyltransferase (EC 2.3.1.15), no gene assigned.
- fa12coa + 1-anteisoheptadecanoyl-sn-glycerol 3-phosphate => CoA + 1,2-dianteisoheptadecanoyl-sn-glycerol 3-phosphate in the cytosol. anteisoheptadecanoyl-1-acylglycerol-3-phosphate O-acyltransferase (EC 2.3.1.51), no gene assigned.
- CTP + 1,2-dianteisoheptadecanoyl-sn-glycerol 3-phosphate <=> PPi + CDP-1,2-dianteisoheptadecanoylglycerol in the cytosol. anteisoheptadecanoyl-phosphatidate cytidylyltransferase (EC 2.7.7.41), no gene assigned.
- Glycerol-3-phosphate + CDP-1,2-dianteisoheptadecanoylglycerol => CMP + Dianteisoheptadecanoylphosphatidylglycerophosphate in the cytosol. anteisoheptadecanoyl-CDPdiacylglycerol:sn-glycerol-3-phosphate 3-phosphatidyltransferase (EC 2.7.8.5), no gene assigned.
- H2O + Dianteisoheptadecanoylphosphatidylglycerophosphate => Phosphate + H+ + Dianteisoheptadecanoylphosphatidylglycerol in the cytosol. anteisoheptadecanoyl-Phosphatidylglycerophosphate phosphohydrolase (EC 3.1.3.27), no gene assigned.
- H2O + 1,2-dianteisoheptadecanoyl-sn-glycerol 3-phosphate => Phosphate + H+ + 1,2-Dianteisoheptadecanoyl-sn-glycerol in the cytosol. anteisoheptadecanoyl-phosphatidic acid phosphatase (EC 3.1.3.4), no gene assigned.
- ATP + 1,2-Dianteisoheptadecanoyl-sn-glycerol => ADP + 1,2-dianteisoheptadecanoyl-sn-glycerol 3-phosphate in the cytosol. anteisoheptadecanoyl-Diacylglycerol kinase (EC 2.7.1.107), no gene assigned.
- Glycerol-3-phosphate + fa1coa => CoA + 1-isotetradecanoyl-sn-glycerol 3-phosphate in the cytosol. isotetradecanoyl-glycerol-3-phosphate O-acyltransferase (EC 2.3.1.15), no gene assigned.
- fa1coa + 1-isotetradecanoyl-sn-glycerol 3-phosphate => CoA + 1,2-diisotetradecanoyl-sn-glycerol 3-phosphate in the cytosol. isotetradecanoyl-1-acylglycerol-3-phosphate O-acyltransferase (EC 2.3.1.51), no gene assigned.
- CTP + 1,2-diisotetradecanoyl-sn-glycerol 3-phosphate <=> PPi + CDP-1,2-diisotetradecanoylglycerol in the cytosol. isotetradecanoyl-phosphatidate cytidylyltransferase (EC 2.7.7.41), no gene assigned.
- Glycerol-3-phosphate + CDP-1,2-diisotetradecanoylglycerol => CMP + Diisotetradecanoylphosphatidylglycerophosphate in the cytosol. isotetradecanoyl-CDPdiacylglycerol:sn-glycerol-3-phosphate 3-phosphatidyltransferase (EC 2.7.8.5), no gene assigned.
- H2O + Diisotetradecanoylphosphatidylglycerophosphate => Phosphate + H+ + Diisotetradecanoylphosphatidylglycerol in the cytosol. isotetradecanoyl-Phosphatidylglycerophosphate phosphohydrolase (EC 3.1.3.27), no gene assigned.
- H2O + 1,2-diisotetradecanoyl-sn-glycerol 3-phosphate => Phosphate + H+ + 1,2-Diisotetradecanoyl-sn-glycerol in the cytosol. isotetradecanoyl-phosphatidic acid phosphatase (EC 3.1.3.4), no gene assigned.
- ATP + 1,2-Diisotetradecanoyl-sn-glycerol => ADP + 1,2-diisotetradecanoyl-sn-glycerol 3-phosphate in the cytosol. isotetradecanoyl-Diacylglycerol kinase (EC 2.7.1.107), no gene assigned.
- Glycerol-3-phosphate + fa3coa => CoA + 1-isopentadecanoyl-sn-glycerol 3-phosphate in the cytosol. isopentadecanoyl-glycerol-3-phosphate O-acyltransferase (EC 2.3.1.15), no gene assigned.
- fa3coa + 1-isopentadecanoyl-sn-glycerol 3-phosphate => CoA + 1,2-diisopentadecanoyl-sn-glycerol 3-phosphate in the cytosol. isopentadecanoyl-1-acylglycerol-3-phosphate O-acyltransferase (EC 2.3.1.51), no gene assigned.
- CTP + 1,2-diisopentadecanoyl-sn-glycerol 3-phosphate <=> PPi + CDP-1,2-diisopentadecanoylglycerol in the cytosol. isopentadecanoyl-phosphatidate cytidylyltransferase (EC 2.7.7.41), no gene assigned.
- Glycerol-3-phosphate + CDP-1,2-diisopentadecanoylglycerol => CMP + Diisopentadecanoylphosphatidylglycerophosphate in the cytosol. isopentadecanoyl-CDPdiacylglycerol:sn-glycerol-3-phosphate 3-phosphatidyltransferase (EC 2.7.8.5), no gene assigned.
- H2O + Diisopentadecanoylphosphatidylglycerophosphate => Phosphate + H+ + Diisopentadecanoylphosphatidylglycerol in the cytosol. isopentadecanoyl-Phosphatidylglycerophosphate phosphohydrolase (EC 3.1.3.27), no gene assigned.
- H2O + 1,2-diisopentadecanoyl-sn-glycerol 3-phosphate => Phosphate + H+ + 1,2-Diisopentadecanoyl-sn-glycerol in the cytosol. isopentadecanoyl-phosphatidic acid phosphatase (EC 3.1.3.4), no gene assigned.
- ATP + 1,2-Diisopentadecanoyl-sn-glycerol => ADP + 1,2-diisopentadecanoyl-sn-glycerol 3-phosphate in the cytosol. isopentadecanoyl-Diacylglycerol kinase (EC 2.7.1.107), no gene assigned.
- Glycerol-3-phosphate + fa4coa => CoA + 1-anteisopentadecanoyl-sn-glycerol 3-phosphate in the cytosol. anteisopentadecanoyl-glycerol-3-phosphate O-acyltransferase (EC 2.3.1.15), no gene assigned.
- fa4coa + 1-anteisopentadecanoyl-sn-glycerol 3-phosphate => CoA + 1,2-dianteisopentadecanoyl-sn-glycerol 3-phosphate in the cytosol. anteisopentadecanoyl-1-acylglycerol-3-phosphate O-acyltransferase (EC 2.3.1.51), no gene assigned.
- CTP + 1,2-dianteisopentadecanoyl-sn-glycerol 3-phosphate <=> PPi + CDP-1,2-dianteisopentadecanoylglycerol in the cytosol. anteisopentadecanoyl-phosphatidate cytidylyltransferase (EC 2.7.7.41), no gene assigned.
- Glycerol-3-phosphate + CDP-1,2-dianteisopentadecanoylglycerol => CMP + Dianteisopentadecanoylphosphatidylglycerophosphate in the cytosol. anteisopentadecanoyl-CDPdiacylglycerol:sn-glycerol-3-phosphate 3-phosphatidyltransferase (EC 2.7.8.5), no gene assigned.
- H2O + Dianteisopentadecanoylphosphatidylglycerophosphate => Phosphate + H+ + Dianteisopentadecanoylphosphatidylglycerol in the cytosol. anteisopentadecanoyl-Phosphatidylglycerophosphate phosphohydrolase (EC 3.1.3.27), no gene assigned.
- H2O + 1,2-dianteisopentadecanoyl-sn-glycerol 3-phosphate => Phosphate + H+ + 1,2-Dianteisopentadecanoyl-sn-glycerol in the cytosol. anteisopentadecanoyl-phosphatidic acid phosphatase (EC 3.1.3.4), no gene assigned.
- ATP + 1,2-Dianteisopentadecanoyl-sn-glycerol => ADP + 1,2-dianteisopentadecanoyl-sn-glycerol 3-phosphate in the cytosol. anteisopentadecanoyl-Diacylglycerol kinase (EC 2.7.1.107), no gene assigned.
- Glycerol-3-phosphate + fa6coa => CoA + 1-isohexadecanoyl-sn-glycerol 3-phosphate in the cytosol. isohexadecanoyl-glycerol-3-phosphate O-acyltransferase (EC 2.3.1.15), no gene assigned.
- fa6coa + 1-isohexadecanoyl-sn-glycerol 3-phosphate => CoA + 1,2-diisohexadecanoyl-sn-glycerol 3-phosphate in the cytosol. isohexadecanoyl-1-acylglycerol-3-phosphate O-acyltransferase (EC 2.3.1.51), no gene assigned.
- CTP + 1,2-diisohexadecanoyl-sn-glycerol 3-phosphate <=> PPi + CDP-1,2-diisohexadecanoylglycerol in the cytosol. isohexadecanoyl-phosphatidate cytidylyltransferase (EC 2.7.7.41), no gene assigned.
- Glycerol-3-phosphate + CDP-1,2-diisohexadecanoylglycerol => CMP + Diisohexadecanoylphosphatidylglycerophosphate in the cytosol. isohexadecanoyl-CDPdiacylglycerol:sn-glycerol-3-phosphate 3-phosphatidyltransferase (EC 2.7.8.5), no gene assigned.
- H2O + Diisohexadecanoylphosphatidylglycerophosphate => Phosphate + H+ + Diisohexadecanoylphosphatidylglycerol in the cytosol. isohexadecanoyl-Phosphatidylglycerophosphate phosphohydrolase (EC 3.1.3.27), no gene assigned.
- H2O + 1,2-diisohexadecanoyl-sn-glycerol 3-phosphate => Phosphate + H+ + 1,2-Diisohexadecanoyl-sn-glycerol in the cytosol. isohexadecanoyl-phosphatidic acid phosphatase (EC 3.1.3.4), no gene assigned.
- ATP + 1,2-Diisohexadecanoyl-sn-glycerol => ADP + 1,2-diisohexadecanoyl-sn-glycerol 3-phosphate in the cytosol. isohexadecanoyl-Diacylglycerol kinase (EC 2.7.1.107), no gene assigned.